One subsystem of output_orthofinder_from_IAI1 (PaulineGHG/aucomana), a genome-scale metabolic model of an organism or community that the file does not name: 4 reactions and 5 genes.

1. D-arabinose 5-phosphate isomerase
   aldehydo-D-arabinose 5-phosphate <-> D-ribulose 5-phosphate  (cytosol)
   Genes: SF3237

2. 3-deoxy-D-manno-octulosonate 8-phosphate synthase
   D-arabinofuranose 5-phosphate + phosphoenolpyruvate + H2O -> 3-deoxy-D-manno-octulosonate 8-phosphate + phosphate  (cytosol)
   Genes: (SF1860) or (SF1218)

3. 3-deoxy-D-manno-octulosonate 8-phosphate phosphatase
   3-deoxy-D-manno-octulosonate 8-phosphate + H2O -> 3-deoxy-α-D-manno-2-octulosonate + phosphate  (cytosol)
   Genes: SF3238

4. 3-deoxy-manno-octulosonate cytidylyltransferase
   CTP + 3-deoxy-α-D-manno-2-octulosonate -> diphosphate + CMP-3-deoxy-β-D-manno-octulosonate  (cytosol)
   Genes: SF0914

Subsystem: CMP-3-deoxy-D-manno-octulosonate biosynthesis